CP032419 (sDiegoMart/coralme): Fatty acid activation
Organism: an organism or community that the file does not name
3 reactions and 5 genes.
The model file names no subsystems; reactions are grouped by the subsystem or pathway that their identifiers have in BiGG, VMH, KEGG or MetaCyc, so a group may be only a fragment of its pathway.

1. Fatty acid  CoA ligase  hexadecanoate, EC 6.2.1.3, 6.2.1.-
   ATP + CoA + Hexadecanoate (n-C16:0) => AMP + Diphosphate + Palmitoyl-CoA (n-C16:0CoA)  (cytosol)
   Genes: G_PA14_21370 or G_PA14_21340 or G_PA14_31470 or G_PA14_13110 or G_PA14_43610
   Rhea 30751, 30752; KEGG R01280; MetaNetX MNXR99153

2. Fatty acid  CoA ligase  hexadecenoate, EC 6.2.1.-, 6.2.1.3
   ATP + CoA + Hexadecenoate (n-C16:1) => AMP + Diphosphate + Hexadecenoyl-CoA (n-C16:1CoA)  (cytosol)
   Genes: G_PA14_21370 or G_PA14_21340 or G_PA14_31470 or G_PA14_13110 or G_PA14_43610
   MetaNetX MNXR99156

3. Fatty acid  CoA ligase  octadecenoate, EC 6.2.1.-, 6.2.1.3
   ATP + CoA + Octadecenoate (n-C18:1) => AMP + Diphosphate + Octadecenoyl-CoA (n-C18:1CoA)  (cytosol)
   Genes: G_PA14_21370 or G_PA14_21340 or G_PA14_31470 or G_PA14_13110 or G_PA14_43610
   MetaNetX MNXR99168

Genes: G_PA14_21370, G_PA14_21340, G_PA14_31470, G_PA14_13110, G_PA14_43610